# Homologous recombination - Diaphorobacter sp. JS3051
KEGG pathway dis03440
Organism: Diaphorobacter sp. JS3051 (Prokaryotes > Bacteria > Betaproteobacteria > Diaphorobacter)
Projected from a reference pathway through KEGG orthologs, so not all of it need apply to this organism.
Only part of this genome's gene assignments is listed here.
Class: Genetic Information Processing > Replication and repair

Genes
* pnp (I3K84_17270): polyribonucleotide nucleotidyltransferase [K00962; EC 2.7.7.8]
* ruvC (I3K84_16300): crossover junction endodeoxyribonuclease RuvC [K01159; EC 3.1.21.10]
* dnaB (I3K84_17145): replicative DNA helicase [K02314; EC 5.6.2.3]
* dnaB (I3K84_19565): replicative DNA helicase [K02314; EC 5.6.2.3]
* I3K84_19970: DNA primase [K02316; EC 2.7.7.101]
* polA (I3K84_07010): DNA polymerase I [K02335; EC 2.7.7.7]
* dnaE (I3K84_04960): DNA polymerase III subunit alpha [K02337; EC 2.7.7.7]
* dnaX (I3K84_05335): DNA polymerase III subunit gamma/tau [K02343; EC 2.7.7.7]
* priB (I3K84_19550): primosomal replication protein N [K02686]
* ruvA (I3K84_15725): Holliday junction branch migration protein RuvA [K03550]
* ruvB (I3K84_15760): holliday junction DNA helicase RuvB [K03551; EC 5.6.2.4]
* recA (I3K84_14120): recombination protein RecA [K03553]
* recX (I3K84_14115): regulatory protein [K03565]
* recO (I3K84_06710): DNA repair protein RecO (recombination protein O) [K03584]
* recN (I3K84_08525): DNA repair protein RecN (Recombination protein N) [K03631]
* recQ (I3K84_12635): ATP-dependent DNA helicase RecQ [K03654; EC 5.6.2.4]
* I3K84_07050: UvrD-helicase domain-containing protein [K03657; EC 5.6.2.4]
* priA (I3K84_14885): primosomal protein N' (replication factor Y) (superfamily II helicase) [K04066; EC 5.6.2.4]
* recJ (I3K84_07545): single-stranded-DNA-specific exonuclease [K07462; EC 3.1.-.-]
